AGORA2 Escherichia coli O104 H4 str Ec11 6006: Beta-alanine metabolism
Organism: Escherichia coli O104 H4 str Ec11 6006
8 reactions and 19 genes.

- 4-Aminobutanal + H2O + NAD+ -> 4-Aminobutanoate + 2 H+ + NADH in the cytosol. Aminobutyraldehyde Dehydrogenase (EC 1.2.1.-, 1.2.1.19, 1.2.1.3), encoded by (WP_001075711.1 or WP_000153502.1 or WP_000115944.1 or WP_000183978.1) or BAE67_RS23455 or (WP_001289162.1 or BAE67_RS08995 or WP_000799956.1) or BAE67_RS23320.
- 4-Aminobutanal + H2O + NADP+ <-> 4-Aminobutanoate + 2 H+ + NADPH in the cytosol. 4-Aminobutyraldehyde:nad[c]+ oxidoreductase (EC 1.2.1.3), encoded by WP_000153502.1 or WP_001075711.1 or WP_000183978.1 or WP_000115944.1.
- L-aspartate + H+ -> beta-alanine + CO2 in the cytosol. Aspartate 1-Decarboxylase (EC 4.1.1.11, 4.1.1.15), encoded by 1240767.3.3099.peg.
- Anserine + H2O <-> 3-Methylhistidine + beta-alanine in the cytosol. beta-Alanyl-N(pai)-methyl-L-histidine hydrolase, encoded by WP_000444561.1.
- beta-Alanopine + H2O + NAD+ <-> beta-alanine + H+ + NADH + Pyruvate in the cytosol. N-(D-1-carboxyethyl)-beta-alanine:NAD+ oxidoreductase(beta-alanine-forming), encoded by WP_000624375.1 or BAE67_RS15105 or BAE67_RS10390.
- H2O + N-Acetyl-beta-alanine <-> Acetate + beta-alanine in the cytosol. N-Acetyl-beta-alanine amidohydrolase, encoded by WP_000271147.1 or WP_001307408.1 or BAE67_RS18255.
- beta-Alanyl-CoA <-> H+ + Ammonium + acryloyl-CoA(4-) in the cytosol. beta-Alanyl-CoA cmmonia-lyase, encoded by WP_001230081.1 or BAE67_RS12255.
- beta-Aminopropion aldehyde + H2O + NAD+ -> beta-alanine + 2 H+ + NADH in the cytosol. Beta-Aminopropion Aldehyde:NAD+ Oxidoreductase, encoded by (WP_000183978.1 or WP_000115944.1 or WP_000153502.1 or WP_001075711.1) or BAE67_RS23320.

Genes: WP_001075711.1, WP_000153502.1, WP_000115944.1, WP_000183978.1, BAE67_RS23455, WP_001289162.1, BAE67_RS08995, WP_000799956.1, BAE67_RS23320, 1240767.3.3099.peg, WP_001230081.1, BAE67_RS12255, WP_000444561.1, WP_000624375.1, BAE67_RS15105, BAE67_RS10390, WP_000271147.1, WP_001307408.1, BAE67_RS18255